One subsystem of Lahtvee2016 - Automatically generated model for S. cerevisiae - ref2 (BioModels MODEL1511100020), a genome-scale metabolic model of Saccharomyces cerevisiae: 8 reactions.

- NAD(+) + ethanol <=> NADH + acetaldehyde in the cytosol. Alcohol dehydrogenase 1 (EC 1.1.1.1), no gene assigned.
- pyruvate => acetaldehyde + CO2 in the cytosol. Pyruvate decarboxylase isozyme 1 (EC 4.1.1.1), no gene assigned.
- NAD(+) + ethanol <=> NADH + acetaldehyde in the mitochondria. Alcohol dehydrogenase 3, mitochondrial (EC 1.1.1.1), no gene assigned.
- (R)-lactate + 2 ferricytochrome c => pyruvate + 2 ferrocytochrome c in the mitochondria. D-lactate dehydrogenase [cytochrome] 1, mitochondrial (EC 1.1.2.4), no gene assigned.
- NAD(+) + dihydrolipoamide => NADH + lipoamide in the mitochondria. Dihydrolipoyl dehydrogenase, mitochondrial (EC 1.8.1.4), no gene assigned.
- acetyl-CoA + 2-oxoglutarate + H2O => CoA + homocitrate in the mitochondria. Homocitrate synthase, cytosolic isozyme (EC 2.3.3.14), no gene assigned.
- acetyl-CoA + H2O => CoA + acetate in the cytosol. Acetyl-CoA hydrolase (EC 3.1.2.1), no gene assigned.
- ATP + CoA + acetate => AMP + acetyl-CoA + diphosphate in the cytosol. Acetyl-coenzyme A synthetase 1 (EC 6.2.1.1), no gene assigned.

Subsystem: Pyruvate metabolism